TRANSPORT, EXTRACELLULAR in an organism or community that the file does not name (part 2 of 5)
Subsystem of Reduced_model_CF_ZeLa_P6_Bio148 (LewisLabUCSD/iCHO3K), a genome-scale metabolic model of an organism or community that the file does not name. It holds 849 reactions and 182 genes.

- l-alanine [cytosol] + sodium [extracellular space] + l-phenylalanine [extracellular space] -> l-phenylalanine [cytosol] + sodium [cytosol] + l-alanine [extracellular space]. Y+LAT2 Utilized transport, encoded by Slc7a6 and Slc3a2.
- l-tryptophan [cytosol] + sodium [extracellular space] + l-alanine [extracellular space] -> l-alanine [cytosol] + sodium [cytosol] + l-tryptophan [extracellular space]. Y+LAT2 Utilized transport, encoded by Slc7a6 and Slc3a2.
- l-alanine [cytosol] + sodium [extracellular space] + l-tyrosine [extracellular space] -> l-tyrosine [cytosol] + sodium [cytosol] + l-alanine [extracellular space]. Y+LAT2 Utilized transport, encoded by Slc7a6 and Slc3a2.
- l-phenylalanine [cytosol] + sodium [extracellular space] + l-alanine [extracellular space] -> l-alanine [cytosol] + sodium [cytosol] + l-phenylalanine [extracellular space]. Y+LAT2 Utilized transport, encoded by Slc7a6 and Slc3a2.
- l-alanine [cytosol] + l-leucine [extracellular space] + sodium [extracellular space] -> l-leucine [cytosol] + sodium [cytosol] + l-alanine [extracellular space]. Y+LAT2 Utilized transport, encoded by Slc7a6 and Slc3a2.
- l-tyrosine [cytosol] + sodium [extracellular space] + l-alanine [extracellular space] -> l-alanine [cytosol] + sodium [cytosol] + l-tyrosine [extracellular space]. Y+LAT2 Utilized transport, encoded by Slc7a6 and Slc3a2.
- l-alanine [cytosol] + sodium [extracellular space] + l-proline [extracellular space] -> l-proline [cytosol] + sodium [cytosol] + l-alanine [extracellular space]. Y+LAT2 Utilized transport, encoded by Slc7a6 and Slc3a2.
- l-leucine [cytosol] + sodium [extracellular space] + l-alanine [extracellular space] -> l-alanine [cytosol] + l-leucine [extracellular space] + sodium [cytosol]. Y+LAT2 Utilized transport, encoded by Slc7a6 and Slc3a2.
- l-alanine [cytosol] + sodium [extracellular space] + l-valine [extracellular space] -> l-valine [cytosol] + sodium [cytosol] + l-alanine [extracellular space]. Y+LAT2 Utilized transport, encoded by Slc7a6 and Slc3a2.
- l-proline [cytosol] + sodium [extracellular space] + l-alanine [extracellular space] -> l-alanine [cytosol] + sodium [cytosol] + l-proline [extracellular space]. Y+LAT2 Utilized transport, encoded by Slc7a6 and Slc3a2.
- l-alanine [cytosol] + sodium [extracellular space] + l-homoserine [extracellular space] -> l-homoserine [cytosol] + sodium [cytosol] + l-alanine [extracellular space]. Y+LAT2 Utilized transport, encoded by Slc7a6 and Slc3a2.
- l-valine [cytosol] + sodium [extracellular space] + l-alanine [extracellular space] -> l-alanine [cytosol] + sodium [cytosol] + l-valine [extracellular space]. Y+LAT2 Utilized transport, encoded by Slc7a6 and Slc3a2.
- l-alanine [cytosol] + sodium [extracellular space] + l-isoleucine [extracellular space] -> l-isoleucine [cytosol] + sodium [cytosol] + l-alanine [extracellular space]. Y+LAT2 Utilized transport, encoded by Slc7a6 and Slc3a2.
- l-homoserine [cytosol] + sodium [extracellular space] + l-alanine [extracellular space] -> l-alanine [cytosol] + sodium [cytosol] + l-homoserine [extracellular space]. Y+LAT2 Utilized transport, encoded by Slc7a6 and Slc3a2.
- l-alanine [cytosol] + l-lysinium(1+) [extracellular space] -> l-lysinium(1+) [cytosol] + l-alanine [extracellular space]. Amino Acid-Polyamine-Organocation (APC) TCDB:2.A.3.8.15, encoded by (Slc7a6 or Slc7a9) and Slc3a2.
- l-isoleucine [cytosol] + sodium [extracellular space] + l-alanine [extracellular space] -> l-alanine [cytosol] + sodium [cytosol] + l-isoleucine [extracellular space]. Y+LAT2 Utilized transport, encoded by Slc7a6 and Slc3a2.
- l-alanine [cytosol] + l-argininium(1+) [extracellular space] -> l-argininium(1+) [cytosol] + l-alanine [extracellular space]. Amino Acid-Polyamine-Organocation (APC) TCDB:2.A.3.8.15, encoded by (Slc7a6 or Slc7a9) and Slc3a2.
- l-lysinium(1+) [cytosol] + sodium [extracellular space] + l-alanine [extracellular space] -> l-alanine [cytosol] + sodium [cytosol] + l-lysinium(1+) [extracellular space]. Y+LAT2 Utilized transport, encoded by Slc7a6 and Slc3a2.
- l-alanine [cytosol] + l-histidine [extracellular space] -> l-histidine [cytosol] + l-alanine [extracellular space]. Amino Acid-Polyamine-Organocation (APC) TCDB:2.A.3.8.15, encoded by (Slc7a6 or Slc7a9) and Slc3a2.
- l-argininium(1+) [cytosol] + sodium [extracellular space] + l-alanine [extracellular space] -> l-alanine [cytosol] + sodium [cytosol] + l-argininium(1+) [extracellular space]. Y+LAT2 Utilized transport, encoded by Slc7a6 and Slc3a2.
- l-alanine [cytosol] + l-citrulline [extracellular space] -> l-citrulline [cytosol] + l-alanine [extracellular space]. Amino Acid-Polyamine-Organocation (APC) TCDB:2.A.3.8.15, encoded by (Slc7a6 or Slc7a9) and Slc3a2.
- ornithine [cytosol] + sodium [extracellular space] + l-alanine [extracellular space] -> l-alanine [cytosol] + ornithine [extracellular space] + sodium [cytosol]. Y+LAT2 Utilized transport, encoded by Slc7a6 and Slc3a2.
- ornithine [cytosol] + l-lysinium(1+) [extracellular space] <-> ornithine [extracellular space] + l-lysinium(1+) [cytosol]. Y+LAT2 Utilized transport, encoded by Slc7a6 and Slc3a2.
- l-lysinium(1+) [cytosol] + l-argininium(1+) [extracellular space] <-> l-argininium(1+) [cytosol] + l-lysinium(1+) [extracellular space]. Arginine/Lysine exchanger (Arg in), encoded by (Slc7a6 and Slc3a2) or (Slc7a9 and Slc3a1).
- ornithine [cytosol] + l-argininium(1+) [extracellular space] <-> l-argininium(1+) [cytosol] + ornithine [extracellular space]. Y+LAT2 Utilized transport, encoded by Slc7a6 and Slc3a2.
- l-histidine [cytosol] + sodium [extracellular space] + l-argininium(1+) [extracellular space] <-> l-argininium(1+) [cytosol] + sodium [cytosol] + l-histidine [extracellular space]. Y+LAT2 Utilized transport, encoded by Slc7a6 and Slc3a2.
- l-citrulline [cytosol] + l-argininium(1+) [extracellular space] <-> l-argininium(1+) [cytosol] + l-citrulline [extracellular space]. Y+LAT2 Utilized transport, encoded by Slc7a6 and Slc3a2.
- l-argininium(1+) [cytosol] + glycine [extracellular space] + sodium [extracellular space] -> glycine [cytosol] + sodium [cytosol] + l-argininium(1+) [extracellular space]. Y+LAT2 Utilized transport, encoded by Slc7a6 and Slc3a2.
- n1-acetylspermidine [cytosol] + l-argininium(1+) [extracellular space] -> l-argininium(1+) [cytosol] + n(1)-acetylspermidine [extracellular space]. Transport by Y+Lat-2 into Extracellular Space, encoded by Slc7a6 and Slc3a2.
- l-argininium(1+) [cytosol] + sodium [extracellular space] + l-glutamine [extracellular space] <-> l-glutamine [cytosol] + sodium [cytosol] + l-argininium(1+) [extracellular space]. Y+LAT2 Utilized transport, encoded by Slc7a6 and Slc3a2.
- l-argininium(1+) [cytosol] + sodium [extracellular space] + l-methionine [extracellular space] <-> l-methionine [cytosol] + sodium [cytosol] + l-argininium(1+) [extracellular space]. Y+LAT2 Utilized transport, encoded by Slc7a6 and Slc3a2.
- l-argininium(1+) [cytosol] + l-cysteine [extracellular space] + sodium [extracellular space] <-> l-cysteine [cytosol] + sodium [cytosol] + l-argininium(1+) [extracellular space]. Y+LAT2 Utilized transport, encoded by Slc7a6 and Slc3a2.
- l-argininium(1+) [cytosol] + l-leucine [extracellular space] + sodium [extracellular space] <-> l-leucine [cytosol] + sodium [cytosol] + l-argininium(1+) [extracellular space]. Y+LAT2 / Y+LAT1 Utilized transport, encoded by (Slc7a6 and Slc3a2) or (Slc7a7 and Slc3a2).
- glycine [cytosol] + l-argininium(1+) [extracellular space] -> l-argininium(1+) [cytosol] + glycine [extracellular space]. Amino Acid-Polyamine-Organocation (APC) TCDB:2.A.3.8.15, encoded by (Slc7a6 or Slc7a9) and Slc3a2.
- l-argininium(1+) [cytosol] + sodium [extracellular space] + l-serine [extracellular space] -> l-serine [cytosol] + sodium [cytosol] + l-argininium(1+) [extracellular space]. Y+LAT2 Utilized transport, encoded by Slc7a6 and Slc3a2.
- l-glutamine [cytosol] + l-argininium(1+) [extracellular space] -> l-argininium(1+) [cytosol] + l-glutamine [extracellular space]. Amino Acid-Polyamine-Organocation (APC) TCDB:2.A.3.8.15, encoded by (Slc7a6 or Slc7a9) and Slc3a2.
- l-argininium(1+) [cytosol] + sodium [extracellular space] + l-tryptophan [extracellular space] -> l-tryptophan [cytosol] + sodium [cytosol] + l-argininium(1+) [extracellular space]. Y+LAT2 Utilized transport, encoded by Slc7a6 and Slc3a2.
- l-serine [cytosol] + l-argininium(1+) [extracellular space] -> l-argininium(1+) [cytosol] + l-serine [extracellular space]. Amino Acid-Polyamine-Organocation (APC) TCDB:2.A.3.8.15, encoded by (Slc7a6 or Slc7a9) and Slc3a2.
- l-argininium(1+) [cytosol] + sodium [extracellular space] + l-phenylalanine [extracellular space] -> l-phenylalanine [cytosol] + sodium [cytosol] + l-argininium(1+) [extracellular space]. Y+LAT2 Utilized transport, encoded by Slc7a6 and Slc3a2.
- l-methionine [cytosol] + l-argininium(1+) [extracellular space] -> l-argininium(1+) [cytosol] + l-methionine [extracellular space]. Amino Acid-Polyamine-Organocation (APC) TCDB:2.A.3.8.15, encoded by (Slc7a6 or Slc7a9) and Slc3a2.
- l-argininium(1+) [cytosol] + sodium [extracellular space] + l-tyrosine [extracellular space] -> l-tyrosine [cytosol] + sodium [cytosol] + l-argininium(1+) [extracellular space]. Y+LAT2 Utilized transport, encoded by Slc7a6 and Slc3a2.
- l-tryptophan [cytosol] + l-argininium(1+) [extracellular space] -> l-argininium(1+) [cytosol] + l-tryptophan [extracellular space]. Amino Acid-Polyamine-Organocation (APC) TCDB:2.A.3.8.15, encoded by (Slc7a6 or Slc7a9) and Slc3a2.
- l-argininium(1+) [cytosol] + sodium [extracellular space] + l-proline [extracellular space] -> l-proline [cytosol] + sodium [cytosol] + l-argininium(1+) [extracellular space]. Y+LAT2 Utilized transport, encoded by Slc7a6 and Slc3a2.
- l-phenylalanine [cytosol] + l-argininium(1+) [extracellular space] -> l-argininium(1+) [cytosol] + l-phenylalanine [extracellular space]. Amino Acid-Polyamine-Organocation (APC) TCDB:2.A.3.8.15, encoded by (Slc7a6 or Slc7a9) and Slc3a2.
- l-argininium(1+) [cytosol] + sodium [extracellular space] + l-asparagine [extracellular space] -> l-asparagine [cytosol] + sodium [cytosol] + l-argininium(1+) [extracellular space]. Y+LAT2 Utilized transport, encoded by Slc7a6 and Slc3a2.
- l-tyrosine [cytosol] + l-argininium(1+) [extracellular space] -> l-argininium(1+) [cytosol] + l-tyrosine [extracellular space]. Amino Acid-Polyamine-Organocation (APC) TCDB:2.A.3.8.15, encoded by (Slc7a6 or Slc7a9) and Slc3a2.
- l-argininium(1+) [cytosol] + sodium [extracellular space] + l-valine [extracellular space] -> l-valine [cytosol] + sodium [cytosol] + l-argininium(1+) [extracellular space]. Y+LAT2 Utilized transport, encoded by Slc7a6 and Slc3a2.
- l-cysteine [cytosol] + l-argininium(1+) [extracellular space] -> l-argininium(1+) [cytosol] + l-cysteine [extracellular space]. Amino Acid-Polyamine-Organocation (APC) TCDB:2.A.3.8.15, encoded by (Slc7a6 or Slc7a9) and Slc3a2.
- l-argininium(1+) [cytosol] + sodium [extracellular space] + l-threonine [extracellular space] -> l-threonine [cytosol] + sodium [cytosol] + l-argininium(1+) [extracellular space]. Y+LAT2 Utilized transport, encoded by Slc7a6 and Slc3a2.
- l-leucine [cytosol] + l-argininium(1+) [extracellular space] -> l-argininium(1+) [cytosol] + l-leucine [extracellular space]. Amino Acid-Polyamine-Organocation (APC) TCDB:2.A.3.8.15, encoded by (Slc7a6 or Slc7a9) and Slc3a2.
- l-argininium(1+) [cytosol] + sodium [extracellular space] + l-homoserine [extracellular space] -> l-homoserine [cytosol] + sodium [cytosol] + l-argininium(1+) [extracellular space]. Y+LAT2 Utilized transport, encoded by Slc7a6 and Slc3a2.
- l-proline [cytosol] + l-argininium(1+) [extracellular space] -> l-argininium(1+) [cytosol] + l-proline [extracellular space]. Amino Acid-Polyamine-Organocation (APC) TCDB:2.A.3.8.15, encoded by (Slc7a6 or Slc7a9) and Slc3a2.
- l-argininium(1+) [cytosol] + sodium [extracellular space] + l-isoleucine [extracellular space] -> l-isoleucine [cytosol] + sodium [cytosol] + l-argininium(1+) [extracellular space]. Y+LAT2 Utilized transport, encoded by Slc7a6 and Slc3a2.
- l-asparagine [cytosol] + l-argininium(1+) [extracellular space] -> l-argininium(1+) [cytosol] + l-asparagine [extracellular space]. Amino Acid-Polyamine-Organocation (APC) TCDB:2.A.3.8.15, encoded by (Slc7a6 or Slc7a9) and Slc3a2.
- l-cysteine [cytosol] + sodium [extracellular space] + l-asparagine [extracellular space] -> l-asparagine [cytosol] + l-cysteine [extracellular space] + sodium [cytosol]. L-cysteine/L-asparagine Na-dependent exchange (Asn-L in), encoded by Slc1a5.
- l-asparagine [cytosol] + l-cysteine [extracellular space] + sodium [extracellular space] -> l-cysteine [cytosol] + sodium [cytosol] + l-asparagine [extracellular space]. L-cysteine/L-asparagine Na-dependent exchange (Cys-L in), encoded by Slc1a5.
- l-glutamine [cytosol] + sodium [extracellular space] + l-asparagine [extracellular space] -> l-asparagine [cytosol] + sodium [cytosol] + l-glutamine [extracellular space]. L-glutamine/L-asparagine Na-dependent exchange (Asn-L in), encoded by Slc1a5.
- l-asparagine [cytosol] + sodium [extracellular space] + l-glutamine [extracellular space] -> l-glutamine [cytosol] + sodium [cytosol] + l-asparagine [extracellular space]. L-glutamine/L-asparagine Na-dependent exchange (Gln-L in), encoded by Slc1a5.
- l-serine [cytosol] + sodium [extracellular space] + l-asparagine [extracellular space] -> l-asparagine [cytosol] + sodium [cytosol] + l-serine [extracellular space]. L-serine/L-asparagine Na-dependent exchange (Asn-L in), encoded by Slc1a5.
- l-asparagine [cytosol] + sodium [extracellular space] + l-serine [extracellular space] -> l-serine [cytosol] + sodium [cytosol] + l-asparagine [extracellular space]. L-serine/L-asparagine Na-dependent exchange (Ser-L in), encoded by Slc1a5.
- sodium [extracellular space] + l-asparagine [extracellular space] -> l-asparagine [cytosol] + sodium [cytosol]. L-asparagine transport in via sodium symport, encoded by Slc38a1 or Slc38a2 or Slc38a4.
- l-asparagine [cytosol] + sodium [extracellular space] + l-threonine [extracellular space] -> l-threonine [cytosol] + sodium [cytosol] + l-asparagine [extracellular space]. L-threonine/L-asparagine Na-dependent exchange (Thr-L in), encoded by Slc1a5.
- l-threonine [cytosol] + sodium [extracellular space] + l-asparagine [extracellular space] -> l-asparagine [cytosol] + sodium [cytosol] + l-threonine [extracellular space]. L-threonine/L-asparagine Na-dependent exchange (Asn-L in), encoded by Slc1a5.
- l-asparagine [cytosol] + glycine [extracellular space] <-> glycine [cytosol] + l-asparagine [extracellular space]. Amino Acid-Polyamine-Organocation (APC) TCDB:2.A.3.8.1, encoded by Slc7a5.
- l-asparagine [cytosol] + l-glutamine [extracellular space] <-> l-glutamine [cytosol] + l-asparagine [extracellular space]. Amino Acid-Polyamine-Organocation (APC) TCDB:2.A.3.8.1, encoded by Slc7a5.
- l-asparagine [cytosol] + l-serine [extracellular space] <-> l-serine [cytosol] + l-asparagine [extracellular space]. Amino Acid-Polyamine-Organocation (APC) TCDB:2.A.3.8.1, encoded by Slc7a5.
- l-asparagine [cytosol] + l-methionine [extracellular space] <-> l-methionine [cytosol] + l-asparagine [extracellular space]. Amino Acid-Polyamine-Organocation (APC) TCDB:2.A.3.8.1, encoded by Slc7a5.
- l-asparagine [cytosol] + l-tryptophan [extracellular space] <-> l-tryptophan [cytosol] + l-asparagine [extracellular space]. Amino Acid-Polyamine-Organocation (APC) TCDB:2.A.3.8.1, encoded by Slc7a5.
- l-asparagine [cytosol] + l-tyrosine [extracellular space] <-> l-tyrosine [cytosol] + l-asparagine [extracellular space]. Amino Acid-Polyamine-Organocation (APC) TCDB:2.A.3.8.1, encoded by Slc7a5.
- l-asparagine [cytosol] + l-cysteine [extracellular space] <-> l-cysteine [cytosol] + l-asparagine [extracellular space]. Amino Acid-Polyamine-Organocation (APC) TCDB:2.A.3.8.1, encoded by Slc7a5 and Slc3a2.
- l-asparagine [cytosol] + l-leucine [extracellular space] <-> l-leucine [cytosol] + l-asparagine [extracellular space]. Amino Acid-Polyamine-Organocation (APC) TCDB:2.A.3.8.1, encoded by Slc7a5 and Slc3a2.
- l-asparagine [cytosol] + l-proline [extracellular space] <-> l-proline [cytosol] + l-asparagine [extracellular space]. Amino Acid-Polyamine-Organocation (APC) TCDB:2.A.3.8.1, encoded by Slc7a5 and Slc3a2.
- l-valine [cytosol] + l-asparagine [extracellular space] <-> l-asparagine [cytosol] + l-valine [extracellular space]. Amino Acid-Polyamine-Organocation (APC) TCDB:2.A.3.8.1, encoded by Slc7a5 and Slc3a2.
- l-threonine [cytosol] + l-asparagine [extracellular space] <-> l-asparagine [cytosol] + l-threonine [extracellular space]. Amino Acid-Polyamine-Organocation (APC) TCDB:2.A.3.8.1, encoded by Slc7a5 and Slc3a2.
- l-homoserine [cytosol] + l-asparagine [extracellular space] <-> l-asparagine [cytosol] + l-homoserine [extracellular space]. Amino Acid-Polyamine-Organocation (APC) TCDB:2.A.3.8.1, encoded by Slc7a5 and Slc3a2.
- l-isoleucine [cytosol] + l-asparagine [extracellular space] <-> l-asparagine [cytosol] + l-isoleucine [extracellular space]. Amino Acid-Polyamine-Organocation (APC) TCDB:2.A.3.8.1, encoded by Slc7a5 and Slc3a2.
- l-asparagine [cytosol] + glycine [extracellular space] + sodium [extracellular space] -> glycine [cytosol] + sodium [cytosol] + l-asparagine [extracellular space]. Y+LAT2 Utilized transport, encoded by Slc7a6 and Slc3a2.
- glycine [cytosol] + sodium [extracellular space] + l-asparagine [extracellular space] -> l-asparagine [cytosol] + glycine [extracellular space] + sodium [cytosol]. Y+LAT2 Utilized transport, encoded by Slc7a6 and Slc3a2.
- l-asparagine [cytosol] + sodium [extracellular space] + l-methionine [extracellular space] -> l-methionine [cytosol] + sodium [cytosol] + l-asparagine [extracellular space]. Y+LAT2 Utilized transport, encoded by Slc7a6 and Slc3a2.
- l-methionine [cytosol] + sodium [extracellular space] + l-asparagine [extracellular space] -> l-asparagine [cytosol] + sodium [cytosol] + l-methionine [extracellular space]. Y+LAT2 Utilized transport, encoded by Slc7a6 and Slc3a2.
- l-asparagine [cytosol] + sodium [extracellular space] + l-tryptophan [extracellular space] -> l-tryptophan [cytosol] + sodium [cytosol] + l-asparagine [extracellular space]. Y+LAT2 Utilized transport, encoded by Slc7a6 and Slc3a2.
- l-tryptophan [cytosol] + sodium [extracellular space] + l-asparagine [extracellular space] -> l-asparagine [cytosol] + sodium [cytosol] + l-tryptophan [extracellular space]. Y+LAT2 Utilized transport, encoded by Slc7a6 and Slc3a2.
- l-asparagine [cytosol] + sodium [extracellular space] + l-phenylalanine [extracellular space] -> l-phenylalanine [cytosol] + sodium [cytosol] + l-asparagine [extracellular space]. Y+LAT2 Utilized transport, encoded by Slc7a6 and Slc3a2.
- l-phenylalanine [cytosol] + sodium [extracellular space] + l-asparagine [extracellular space] -> l-asparagine [cytosol] + sodium [cytosol] + l-phenylalanine [extracellular space]. Y+LAT2 Utilized transport, encoded by Slc7a6 and Slc3a2.
- l-asparagine [cytosol] + sodium [extracellular space] + l-tyrosine [extracellular space] -> l-tyrosine [cytosol] + sodium [cytosol] + l-asparagine [extracellular space]. Y+LAT2 Utilized transport, encoded by Slc7a6 and Slc3a2.
- l-tyrosine [cytosol] + sodium [extracellular space] + l-asparagine [extracellular space] -> l-asparagine [cytosol] + sodium [cytosol] + l-tyrosine [extracellular space]. Y+LAT2 Utilized transport, encoded by Slc7a6 and Slc3a2.
- l-asparagine [cytosol] + l-leucine [extracellular space] + sodium [extracellular space] -> l-leucine [cytosol] + sodium [cytosol] + l-asparagine [extracellular space]. Y+LAT2 Utilized transport, encoded by Slc7a6 and Slc3a2.
- l-leucine [cytosol] + sodium [extracellular space] + l-asparagine [extracellular space] -> l-asparagine [cytosol] + l-leucine [extracellular space] + sodium [cytosol]. Y+LAT2 Utilized transport, encoded by Slc7a6 and Slc3a2.
- l-asparagine [cytosol] + sodium [extracellular space] + l-proline [extracellular space] -> l-proline [cytosol] + sodium [cytosol] + l-asparagine [extracellular space]. Y+LAT2 Utilized transport, encoded by Slc7a6 and Slc3a2.
- l-proline [cytosol] + sodium [extracellular space] + l-asparagine [extracellular space] -> l-asparagine [cytosol] + sodium [cytosol] + l-proline [extracellular space]. Y+LAT2 Utilized transport, encoded by Slc7a6 and Slc3a2.
- l-asparagine [cytosol] + sodium [extracellular space] + l-valine [extracellular space] -> l-valine [cytosol] + sodium [cytosol] + l-asparagine [extracellular space]. Y+LAT2 Utilized transport, encoded by Slc7a6 and Slc3a2.
- l-valine [cytosol] + sodium [extracellular space] + l-asparagine [extracellular space] -> l-asparagine [cytosol] + sodium [cytosol] + l-valine [extracellular space]. Y+LAT2 Utilized transport, encoded by Slc7a6 and Slc3a2.
- l-asparagine [cytosol] + sodium [extracellular space] + l-homoserine [extracellular space] -> l-homoserine [cytosol] + sodium [cytosol] + l-asparagine [extracellular space]. Y+LAT2 Utilized transport, encoded by Slc7a6 and Slc3a2.
- l-homoserine [cytosol] + sodium [extracellular space] + l-asparagine [extracellular space] -> l-asparagine [cytosol] + sodium [cytosol] + l-homoserine [extracellular space]. Y+LAT2 Utilized transport, encoded by Slc7a6 and Slc3a2.
- l-asparagine [cytosol] + sodium [extracellular space] + l-isoleucine [extracellular space] -> l-isoleucine [cytosol] + sodium [cytosol] + l-asparagine [extracellular space]. Y+LAT2 Utilized transport, encoded by Slc7a6 and Slc3a2.
- l-isoleucine [cytosol] + sodium [extracellular space] + l-asparagine [extracellular space] -> l-asparagine [cytosol] + sodium [cytosol] + l-isoleucine [extracellular space]. Y+LAT2 Utilized transport, encoded by Slc7a6 and Slc3a2.
- l-asparagine [cytosol] + l-lysinium(1+) [extracellular space] -> l-lysinium(1+) [cytosol] + l-asparagine [extracellular space]. Amino Acid-Polyamine-Organocation (APC) TCDB:2.A.3.8.15, encoded by (Slc7a6 or Slc7a9) and Slc3a2.
- l-lysinium(1+) [cytosol] + sodium [extracellular space] + l-asparagine [extracellular space] -> l-asparagine [cytosol] + sodium [cytosol] + l-lysinium(1+) [extracellular space]. Y+LAT2 Utilized transport, encoded by Slc7a6 and Slc3a2.
- l-asparagine [cytosol] + ornithine [extracellular space] -> ornithine [cytosol] + l-asparagine [extracellular space]. Amino Acid-Polyamine-Organocation (APC) TCDB:2.A.3.8.15, encoded by (Slc7a6 or Slc7a9) and Slc3a2.
- ornithine [cytosol] + sodium [extracellular space] + l-asparagine [extracellular space] -> l-asparagine [cytosol] + ornithine [extracellular space] + sodium [cytosol]. Y+LAT2 Utilized transport, encoded by Slc7a6 and Slc3a2.
- l-asparagine [cytosol] + l-histidine [extracellular space] -> l-histidine [cytosol] + l-asparagine [extracellular space]. Amino Acid-Polyamine-Organocation (APC) TCDB:2.A.3.8.15, encoded by (Slc7a6 or Slc7a9) and Slc3a2.
- l-histidine [cytosol] + sodium [extracellular space] + l-asparagine [extracellular space] -> l-asparagine [cytosol] + sodium [cytosol] + l-histidine [extracellular space]. Y+LAT2 Utilized transport, encoded by Slc7a6 and Slc3a2.
- l-asparagine [cytosol] + l-citrulline [extracellular space] -> l-citrulline [cytosol] + l-asparagine [extracellular space]. Amino Acid-Polyamine-Organocation (APC) TCDB:2.A.3.8.15, encoded by (Slc7a6 or Slc7a9) and Slc3a2.
- l-citrulline [cytosol] + sodium [extracellular space] + l-asparagine [extracellular space] -> l-asparagine [cytosol] + sodium [cytosol] + l-citrulline [extracellular space]. Y+LAT2 Utilized transport, encoded by Slc7a6 and Slc3a2.
- l-citrulline [cytosol] + l-lysinium(1+) [extracellular space] <-> l-lysinium(1+) [cytosol] + l-citrulline [extracellular space]. Y+LAT2 Utilized transport, encoded by Slc7a6 and Slc3a2.
- l-citrulline [cytosol] + l-histidine [extracellular space] <-> l-histidine [cytosol] + l-citrulline [extracellular space]. Y+LAT2 Utilized transport, encoded by Slc7a6 and Slc3a2.
- glycine [cytosol] + l-citrulline [extracellular space] -> l-citrulline [cytosol] + glycine [extracellular space]. Amino Acid-Polyamine-Organocation (APC) TCDB:2.A.3.8.15, encoded by (Slc7a6 or Slc7a9) and Slc3a2.
- l-citrulline [cytosol] + glycine [extracellular space] + sodium [extracellular space] -> glycine [cytosol] + sodium [cytosol] + l-citrulline [extracellular space]. Y+LAT2 Utilized transport, encoded by Slc7a6 and Slc3a2.
- l-glutamine [cytosol] + l-citrulline [extracellular space] -> l-citrulline [cytosol] + l-glutamine [extracellular space]. Amino Acid-Polyamine-Organocation (APC) TCDB:2.A.3.8.15, encoded by (Slc7a6 or Slc7a9) and Slc3a2.
- l-citrulline [cytosol] + sodium [extracellular space] + l-alanine [extracellular space] -> l-alanine [cytosol] + sodium [cytosol] + l-citrulline [extracellular space]. Y+LAT2 Utilized transport, encoded by Slc7a6 and Slc3a2.
- l-serine [cytosol] + l-citrulline [extracellular space] -> l-citrulline [cytosol] + l-serine [extracellular space]. Amino Acid-Polyamine-Organocation (APC) TCDB:2.A.3.8.15, encoded by (Slc7a6 or Slc7a9) and Slc3a2.
- l-citrulline [cytosol] + sodium [extracellular space] + l-glutamine [extracellular space] -> l-glutamine [cytosol] + sodium [cytosol] + l-citrulline [extracellular space]. Y+LAT2 Utilized transport, encoded by Slc7a6 and Slc3a2.
- l-methionine [cytosol] + l-citrulline [extracellular space] -> l-citrulline [cytosol] + l-methionine [extracellular space]. Amino Acid-Polyamine-Organocation (APC) TCDB:2.A.3.8.15, encoded by (Slc7a6 or Slc7a9) and Slc3a2.
- l-citrulline [cytosol] + sodium [extracellular space] + l-serine [extracellular space] -> l-serine [cytosol] + sodium [cytosol] + l-citrulline [extracellular space]. Y+LAT2 Utilized transport, encoded by Slc7a6 and Slc3a2.
- l-tryptophan [cytosol] + l-citrulline [extracellular space] -> l-citrulline [cytosol] + l-tryptophan [extracellular space]. Amino Acid-Polyamine-Organocation (APC) TCDB:2.A.3.8.15, encoded by (Slc7a6 or Slc7a9) and Slc3a2.
- l-citrulline [cytosol] + sodium [extracellular space] + l-methionine [extracellular space] -> l-methionine [cytosol] + sodium [cytosol] + l-citrulline [extracellular space]. Y+LAT2 Utilized transport, encoded by Slc7a6 and Slc3a2.
- l-phenylalanine [cytosol] + l-citrulline [extracellular space] -> l-citrulline [cytosol] + l-phenylalanine [extracellular space]. Amino Acid-Polyamine-Organocation (APC) TCDB:2.A.3.8.15, encoded by (Slc7a6 or Slc7a9) and Slc3a2.
- l-citrulline [cytosol] + sodium [extracellular space] + l-tryptophan [extracellular space] -> l-tryptophan [cytosol] + sodium [cytosol] + l-citrulline [extracellular space]. Y+LAT2 Utilized transport, encoded by Slc7a6 and Slc3a2.
- l-tyrosine [cytosol] + l-citrulline [extracellular space] -> l-citrulline [cytosol] + l-tyrosine [extracellular space]. Amino Acid-Polyamine-Organocation (APC) TCDB:2.A.3.8.15, encoded by (Slc7a6 or Slc7a9) and Slc3a2.
- l-citrulline [cytosol] + sodium [extracellular space] + l-phenylalanine [extracellular space] -> l-phenylalanine [cytosol] + sodium [cytosol] + l-citrulline [extracellular space]. Y+LAT2 Utilized transport, encoded by Slc7a6 and Slc3a2.
- l-cysteine [cytosol] + l-citrulline [extracellular space] -> l-citrulline [cytosol] + l-cysteine [extracellular space]. Amino Acid-Polyamine-Organocation (APC) TCDB:2.A.3.8.15, encoded by (Slc7a6 or Slc7a9) and Slc3a2.
- l-citrulline [cytosol] + sodium [extracellular space] + l-tyrosine [extracellular space] -> l-tyrosine [cytosol] + sodium [cytosol] + l-citrulline [extracellular space]. Y+LAT2 Utilized transport, encoded by Slc7a6 and Slc3a2.
- l-leucine [cytosol] + l-citrulline [extracellular space] -> l-citrulline [cytosol] + l-leucine [extracellular space]. Amino Acid-Polyamine-Organocation (APC) TCDB:2.A.3.8.15, encoded by (Slc7a6 or Slc7a9) and Slc3a2.
- l-citrulline [cytosol] + l-cysteine [extracellular space] + sodium [extracellular space] -> l-cysteine [cytosol] + sodium [cytosol] + l-citrulline [extracellular space]. Y+LAT2 Utilized transport, encoded by Slc7a6 and Slc3a2.
- l-proline [cytosol] + l-citrulline [extracellular space] -> l-citrulline [cytosol] + l-proline [extracellular space]. Amino Acid-Polyamine-Organocation (APC) TCDB:2.A.3.8.15, encoded by (Slc7a6 or Slc7a9) and Slc3a2.
- l-citrulline [cytosol] + l-leucine [extracellular space] + sodium [extracellular space] -> l-leucine [cytosol] + sodium [cytosol] + l-citrulline [extracellular space]. Y+LAT2 Utilized transport, encoded by Slc7a6 and Slc3a2.
- l-valine [cytosol] + l-citrulline [extracellular space] -> l-citrulline [cytosol] + l-valine [extracellular space]. Amino Acid-Polyamine-Organocation (APC) TCDB:2.A.3.8.15, encoded by (Slc7a6 or Slc7a9) and Slc3a2.
- l-citrulline [cytosol] + sodium [extracellular space] + l-proline [extracellular space] -> l-proline [cytosol] + sodium [cytosol] + l-citrulline [extracellular space]. Y+LAT2 Utilized transport, encoded by Slc7a6 and Slc3a2.
- l-threonine [cytosol] + l-citrulline [extracellular space] -> l-citrulline [cytosol] + l-threonine [extracellular space]. Amino Acid-Polyamine-Organocation (APC) TCDB:2.A.3.8.15, encoded by (Slc7a6 or Slc7a9) and Slc3a2.
- l-citrulline [cytosol] + sodium [extracellular space] + l-valine [extracellular space] -> l-valine [cytosol] + sodium [cytosol] + l-citrulline [extracellular space]. Y+LAT2 Utilized transport, encoded by Slc7a6 and Slc3a2.
- l-homoserine [cytosol] + l-citrulline [extracellular space] -> l-citrulline [cytosol] + l-homoserine [extracellular space]. Amino Acid-Polyamine-Organocation (APC) TCDB:2.A.3.8.15, encoded by (Slc7a6 or Slc7a9) and Slc3a2.
- l-citrulline [cytosol] + sodium [extracellular space] + l-threonine [extracellular space] -> l-threonine [cytosol] + sodium [cytosol] + l-citrulline [extracellular space]. Y+LAT2 Utilized transport, encoded by Slc7a6 and Slc3a2.
- l-isoleucine [cytosol] + l-citrulline [extracellular space] -> l-citrulline [cytosol] + l-isoleucine [extracellular space]. Amino Acid-Polyamine-Organocation (APC) TCDB:2.A.3.8.15, encoded by (Slc7a6 or Slc7a9) and Slc3a2.
- l-citrulline [cytosol] + sodium [extracellular space] + l-homoserine [extracellular space] -> l-homoserine [cytosol] + sodium [cytosol] + l-citrulline [extracellular space]. Y+LAT2 Utilized transport, encoded by Slc7a6 and Slc3a2.
- l-homoserine [cytosol] + glycine [extracellular space] <-> glycine [cytosol] + l-homoserine [extracellular space]. Amino Acid-Polyamine-Organocation (APC) TCDB:2.A.3.8.1, encoded by Slc7a5.
- glycine [extracellular space] + 2 sodium [extracellular space] + chloride [extracellular space] <-> glycine [cytosol] + 2 sodium [cytosol] + chloride [cytosol]. glycine reversible transport via sodium and chloride symport (2:1:1), encoded by (Slc6a18 and Cltrn) or (Slc6a18 and Ace2) or Slc6a9.
- ammonium [extracellular space] + chloride [extracellular space] <-> ammonium [cytosol] + chloride [cytosol]. K+-Cl- cotransporter (NH4+), encoded by Slc12a4 or Slc12a7 or Slc12a6 or Slc12a5.
- potassium [extracellular space] + chloride [extracellular space] <-> potassium [cytosol] + chloride [cytosol]. K+-Cl- cotransport, encoded by Slc12a7 or Slc12a5 or Slc12a6 or Slc12a4.
- ammonium [extracellular space] + sodium [extracellular space] + 2 chloride [extracellular space] <-> ammonium [cytosol] + sodium [cytosol] + 2 chloride [cytosol]. Na+-K+-Cl- cotransport (NH4+), encoded by Slc12a1 or Slc12a2.
- sodium [extracellular space] + potassium [extracellular space] + 2 chloride [extracellular space] <-> sodium [cytosol] + potassium [cytosol] + 2 chloride [cytosol]. Na+-K+-Cl- cotransport, encoded by Slc12a1 or Slc12a2.
- H+ [extracellular space] + 3 sodium [extracellular space] + potassium [cytosol] + l-aspartate(1-) [extracellular space] -> l-aspartate(1-) [cytosol] + H+ [cytosol] + 3 sodium [cytosol] + potassium [extracellular space]. L-aspartate transport via Na, H symport and K antiport, encoded by Slc1a1 or Slc1a2 or Slc1a3 or Slc1a6 or Slc1a7.
- atp c10h12n5o13p3 [cytosol] + h2o [cytosol] + 3 sodium [cytosol] + 2 potassium [extracellular space] -> H+ [cytosol] + phosphate [cytosol] + adp c10h12n5o10p2 [cytosol] + 3 sodium [extracellular space] + 2 potassium [cytosol]. Na+/K+ exchanging ATPase (EC 3.6.3.9), encoded by (Atp1b1 and Atp1a3) or (Atp1b1 and Atp1a4) or (Atp1b1 and Atp1a2) or (Atp1b1 and Atp1a1) or (Atp1b2 and Atp1a3) or (Atp1b2 and Atp1a4) or (Atp1b2 and Atp1a2) or (Atp1b2 and Atp1a1) or (Atp1b3 and Atp1a3) or (Atp1b3 and Atp1a4) or (Atp1b3 and Atp1a2) or (Atp1b3 and Atp1a1).
- l-glutamine [cytosol] + glycine [extracellular space] <-> glycine [cytosol] + l-glutamine [extracellular space]. Amino Acid-Polyamine-Organocation (APC) TCDB:2.A.3.8.1, encoded by Slc7a5.
- l-cysteine [cytosol] + sodium [extracellular space] + l-glutamine [extracellular space] -> l-glutamine [cytosol] + l-cysteine [extracellular space] + sodium [cytosol]. L-cysteine/L-glutamine Na-dependent exchange (Gln-L in), encoded by Slc1a5.
- l-glutamine [cytosol] + l-cysteine [extracellular space] + sodium [extracellular space] -> l-cysteine [cytosol] + sodium [cytosol] + l-glutamine [extracellular space]. L-cysteine/L-glutamine Na-dependent exchange (Cys-L in), encoded by Slc1a5.
- l-cysteine [cytosol] + sodium [extracellular space] + l-serine [extracellular space] -> l-serine [cytosol] + l-cysteine [extracellular space] + sodium [cytosol]. L-serine/L-cysteine Na-dependent exchange (Ser-L in), encoded by Slc1a5.
- l-serine [cytosol] + l-cysteine [extracellular space] + sodium [extracellular space] -> l-cysteine [cytosol] + sodium [cytosol] + l-serine [extracellular space]. L-serine/L-cysteine Na-dependent exchange (Cys-L in), encoded by Slc1a5.
- l-cysteine [cytosol] + sodium [extracellular space] + l-threonine [extracellular space] -> l-threonine [cytosol] + l-cysteine [extracellular space] + sodium [cytosol]. L-cysteine/L-threonine Na-dependent exchange (Thr-L in), encoded by Slc1a5.
- l-threonine [cytosol] + l-cysteine [extracellular space] + sodium [extracellular space] -> l-cysteine [cytosol] + sodium [cytosol] + l-threonine [extracellular space]. L-cysteine/L-threonine Na-dependent exchange (Cys-L in), encoded by Slc1a5.
- l-cysteine [cytosol] + l-serine [extracellular space] <-> l-serine [cytosol] + l-cysteine [extracellular space]. Amino Acid-Polyamine-Organocation (APC) TCDB:2.A.3.8.1, encoded by Slc7a5.
- l-cysteine [cytosol] + l-tryptophan [extracellular space] <-> l-tryptophan [cytosol] + l-cysteine [extracellular space]. Amino Acid-Polyamine-Organocation (APC) TCDB:2.A.3.8.1, encoded by Slc7a5.
- l-cysteine [cytosol] + l-tyrosine [extracellular space] <-> l-tyrosine [cytosol] + l-cysteine [extracellular space]. Amino Acid-Polyamine-Organocation (APC) TCDB:2.A.3.8.1, encoded by Slc7a5.
- l-leucine [cytosol] + l-cysteine [extracellular space] <-> l-cysteine [cytosol] + l-leucine [extracellular space]. Amino Acid-Polyamine-Organocation (APC) TCDB:2.A.3.8.1, encoded by Slc7a5 and Slc3a2.
- l-proline [cytosol] + l-cysteine [extracellular space] <-> l-cysteine [cytosol] + l-proline [extracellular space]. Amino Acid-Polyamine-Organocation (APC) TCDB:2.A.3.8.1, encoded by Slc7a5 and Slc3a2.
- l-valine [cytosol] + l-cysteine [extracellular space] <-> l-cysteine [cytosol] + l-valine [extracellular space]. Amino Acid-Polyamine-Organocation (APC) TCDB:2.A.3.8.1, encoded by Slc7a5 and Slc3a2.
- l-threonine [cytosol] + l-cysteine [extracellular space] <-> l-cysteine [cytosol] + l-threonine [extracellular space]. Amino Acid-Polyamine-Organocation (APC) TCDB:2.A.3.8.1, encoded by Slc7a5 and Slc3a2.
- l-homoserine [cytosol] + l-cysteine [extracellular space] <-> l-cysteine [cytosol] + l-homoserine [extracellular space]. Amino Acid-Polyamine-Organocation (APC) TCDB:2.A.3.8.1, encoded by Slc7a5 and Slc3a2.
- l-isoleucine [cytosol] + l-cysteine [extracellular space] <-> l-cysteine [cytosol] + l-isoleucine [extracellular space]. Amino Acid-Polyamine-Organocation (APC) TCDB:2.A.3.8.1, encoded by Slc7a5 and Slc3a2.
- l-cysteine [cytosol] + glycine [extracellular space] + sodium [extracellular space] -> glycine [cytosol] + l-cysteine [extracellular space] + sodium [cytosol]. Y+LAT2 Utilized transport, encoded by Slc7a6 and Slc3a2.
- glycine [cytosol] + l-cysteine [extracellular space] + sodium [extracellular space] -> l-cysteine [cytosol] + glycine [extracellular space] + sodium [cytosol]. Y+LAT2 Utilized transport, encoded by Slc7a6 and Slc3a2.
- l-cysteine [cytosol] + sodium [extracellular space] + l-methionine [extracellular space] -> l-methionine [cytosol] + l-cysteine [extracellular space] + sodium [cytosol]. Y+LAT2 Utilized transport, encoded by Slc7a6 and Slc3a2.
- l-methionine [cytosol] + l-cysteine [extracellular space] + sodium [extracellular space] -> l-cysteine [cytosol] + sodium [cytosol] + l-methionine [extracellular space]. Y+LAT2 Utilized transport, encoded by Slc7a6 and Slc3a2.
- l-cysteine [cytosol] + sodium [extracellular space] + l-tryptophan [extracellular space] -> l-tryptophan [cytosol] + l-cysteine [extracellular space] + sodium [cytosol]. Y+LAT2 Utilized transport, encoded by Slc7a6 and Slc3a2.
- l-tryptophan [cytosol] + l-cysteine [extracellular space] + sodium [extracellular space] -> l-cysteine [cytosol] + sodium [cytosol] + l-tryptophan [extracellular space]. Y+LAT2 Utilized transport, encoded by Slc7a6 and Slc3a2.
- l-cysteine [cytosol] + sodium [extracellular space] + l-phenylalanine [extracellular space] -> l-phenylalanine [cytosol] + l-cysteine [extracellular space] + sodium [cytosol]. Y+LAT2 Utilized transport, encoded by Slc7a6 and Slc3a2.
- l-phenylalanine [cytosol] + l-cysteine [extracellular space] + sodium [extracellular space] -> l-cysteine [cytosol] + sodium [cytosol] + l-phenylalanine [extracellular space]. Y+LAT2 Utilized transport, encoded by Slc7a6 and Slc3a2.